AGORA2 Acinetobacter johnsonii CIP 64 6, a genome-scale metabolic model of Acinetobacter johnsonii CIP 64 6: subsystems with one or two reactions

- 3-Fluorocatechol + O2 <=> 2-Fluoro-cis,cis-muconate + 2 proton in the cytosol. 3-fluorocatechol:oxygen 1,2-oxidoreductase, encoded by F986_RS06225 or WP_004693187.1.
- 4-Fluorocatechol + O2 <=> 3-Fluoro-cis,cis-muconate + 2 proton in the cytosol. 4-fluorocatechol:oxygen 1,2-oxidoreductase, encoded by F986_RS06225 or WP_004693187.1.
Subsystem: Fluorobenzoate degradation

- (Hydroxymethylphenyl)succinyl-CoA + Nicotinamide adenine dinucleotide <=> Benzoylsuccinyl-CoA + proton + Nicotinamide adenine dinucleotide - reduced in the cytosol. (3S)-3-Hydroxyacyl-CoA:NAD+ oxidoreductase, encoded by F986_RS14910 or F986_RS05090 or F986_RS11190.
- 4-Methylmuconolactone <=> 3-Methylmuconolactone in the cytosol. 4-Carboxymethyl-4-methylbut-2-en-1,4-olide methylmutase, encoded by WP_004697498.1.
Subsystem: Toluene degradation

- 3-hydroxypropanoyl-CoA(4-) <=> Water + acryloyl-CoA(4-) in the cytosol. 3-Hydroxypropionyl-CoA hydro-lyase, encoded by F986_RS03715 or F986_RS09535 or F986_RS07980 or WP_004694428.1 or F986_RS05090.
- 3-hydroxypropanoyl-CoA(4-) + ADP + hydrogenphosphate <=> 3-hydroxypropionate + ATP + Coenzyme A in the cytosol. 3-Hydroxypropionyl-CoA Synthatase, encoded by F986_RS08320 or F986_RS15950.
Subsystem: Carbon fixation pathways in prokaryotes

- Apigenin 7-O-beta-D-glucoside + UDP-apiose <=> Apigenin 7-O-[beta-D-apiosyl-(1->2)-beta-D-glucoside] + proton + UDP in the cytosol. UDP-apiose:apigenin 7-O-beta-D-glucoside 2-O-beta-D-apiofuranosyltransferase, encoded by F986_RS17265.
Subsystem: Plant polysaccharide degradation

- 5alpha-Cholestan-3-one + Nicotinamide adenine dinucleotide phosphate <=> 4-Cholesten-3-one + proton + Nicotinamide adenine dinucleotide phosphate - reduced in the cytosol. 5alpha-cholestan-3-one:NADP+ delta7-oxidoreductase, encoded by WP_004693194.1.
- 25(S)-trihydroxycoprostanoyl-CoA + Nicotinamide adenine dinucleotide <=> 3a,7a-Dihydroxy-5b-24-oxocholestanoyl-CoA + proton + Nicotinamide adenine dinucleotide - reduced in the cytosol. 3alpha,7alpha,24-trihydroxy-5beta-cholestanoyl-CoA oxidoreductase (NAD), encoded by F986_RS11190 or F986_RS14910 or F986_RS05090.
Subsystem: Steroid metabolism

- beta-D-Galactosyl-1,4-beta-D-glucosylceramide + Water <=> D-Galactose + D-glucosyl-N-acylsphingosine in the cytosol. beta-D-Galactosyl-1,4-beta-D-glucosylceramide galactohydrolase, encoded by F986_RS03360 or WP_035332726.1.
- beta-D-Galactosyl-1,4-beta-D-glucosylceramide + Water <=> beta D-Galactose + D-glucosyl-N-acylsphingosine in the cytosol. beta-D-Galactosyl-1,4-beta-D-glucosylceramide galactohydrolase, encoded by F986_RS03360 or WP_035332726.1.
Subsystem: Sphingolipid metabolism

- (3S)-Citryl-CoA <=> Acetyl-CoA + proton + Oxaloacetate in the cytosol. (3S)-citryl-CoA oxaloacetate-lyase (acetyl-CoA-forming), encoded by WP_004693811.1 or F986_RS07875.
Subsystem: C5-branched dibasic acid metabolism

- ATP + Ammonium + Peptide diphthine <=> ADP + proton + Peptide diphthamide + hydrogenphosphate in the cytosol. Diphthine:ammonia ligase (ADP-forming), encoded by WP_004695541.1.
Subsystem: Diphthamide synthesis

- 7alpha,12alpha-Dihydroxy-3-oxochol-4-enoate <=> Water + 12alpha-Hydroxy-3-oxochola-4,6-dienoate in the cytosol. 7alpha,12alpha-dihydroxy-3-oxochol-4-enoate hydro-lyase, encoded by WP_004696631.1.
- 3alpha,7alpha,12alpha,24-Tetrahydroxy-5beta-cholestanoyl-CoA + Nicotinamide adenine dinucleotide <=> 3alpha,7alpha,12alpha-trihydroxy-24-oxo-5beta-cholestan-26-oyl-CoA(4-) + proton + Nicotinamide adenine dinucleotide - reduced in the cytosol. rxn03289, encoded by F986_RS11190 or F986_RS14910 or F986_RS05090.
Subsystem: Bile acid metabolism

- (R)-5-Diphosphomevalonate + ATP => ADP + Carbon dioxide + Isopentenyl diphosphate + hydrogenphosphate in the cytosol. Diphosphomevalonate Decarboxylase, Cytosol, encoded by WP_004695668.1.
- Farnesyl diphosphate <=> alpha-Farnesene + Diphosphate in the cytosol. (2E,6E)-farnesyl-diphosphate diphosphate-lyase(alpha-farnesene-forming), encoded by WP_004693021.1 or F986_RS05810.
Subsystem: Squalene and cholesterol synthesis

- D-Galactarate => 5-Dehydro-4-deoxy-D-glucarate + Water in the cytosol. galactarate dehydratase (EC 4.2.1.42), encoded by WP_004684234.1 or F986_RS00265.
- L-gulono-1,4-lactone + Water <=> L-gulonate + proton in the cytosol. L-Gulono-1,4-lactone lactonohydrolase, encoded by WP_004695508.1.
Subsystem: Ascorbate and aldarate metabolism

- L-Glutamyl-tRNA(Glu) + proton + Nicotinamide adenine dinucleotide phosphate - reduced => L-Glutamate 1-semialdehyde + Nicotinamide adenine dinucleotide phosphate + tRNA (Glu) in the cytosol. glutamyl-tRNA reductase (EC 1.2.1.70), encoded by F986_RS12240 or WP_004695521.1.
- ATP + L-glutamate + tRNA (Glu) => AMP + L-Glutamyl-tRNA(Glu) + Diphosphate in the cytosol. Glutamyl-tRNA synthetase (EC 6.1.1.17), encoded by F986_RS02115.
Subsystem: tRNA Charging

- Water + Nicotinamide adenine dinucleotide + trans-Citral <=> Geranic acid + 2 proton + Nicotinamide adenine dinucleotide - reduced in the cytosol. geranial:NAD+ oxidoreductase, encoded by WP_004692521.1 or F986_RS04360.
- 3-Hydroxy-5-methylhex-4-enoyl-CoA + Nicotinamide adenine dinucleotide <=> 5-Methyl-3-oxo-4-hexenoyl-CoA + proton + Nicotinamide adenine dinucleotide - reduced in the cytosol. 3-hydroxy-5-methylhex-4-enoyl-CoA:NAD+ oxidoreductase, encoded by F986_RS11190 or F986_RS14910 or F986_RS05090.
Subsystem: Geraniol degradation

- gibberellin A1(1-) + Water => GA2 + D-Galactose in the cytosol. Beta-Galactosidase (EC 3.2.1.23), encoded by F986_RS03360 or WP_035332726.1.
Subsystem: Glycosphingolipid metabolism

- 5(S)-HPETE(1-) + 2 Reduced glutathione => 5(S)-HETE + Oxidized glutathione + Water in the cytosol. Glutathione Peroxidase (EC 1.11.1.9), encoded by F986_RS06940 or F986_RS00940 or WP_004693471.1 or WP_004691735.1 or WP_045015060.1 or F986_RS02840.
Subsystem: Arachidonic acid metabolism

- Protein serine <=> [Protein]-D-serine in the cytosol. [Protein]-L-serine epimerase, encoded by F986_RS04695 or WP_004692625.1.
- ATP + Protein histidine => ADP + proton + Protein N-pros-phosphohistidine in the cytosol. ATP:protein-L-histidine N(pi)-phosphotransferase, encoded by F986_RS04020 or WP_004692411.1.
Subsystem: Histone phosphorylation

- cis-2-Methyl-5-isopropylhexa-2,5-dienal + Water + Nicotinamide adenine dinucleotide <=> cis-2-Methyl-5-isopropylhexa-2,5-dienoic acid + 2 proton + Nicotinamide adenine dinucleotide - reduced in the cytosol. cis-2-Methyl-5-isopropylhexa-2,5-dienal dehydrogenase, encoded by F986_RS04360 or WP_004692521.1.
- Water + Nicotinamide adenine dinucleotide + trans-2-Methyl-5-isopropylhexa-2,5-dienal <=> 2 proton + Nicotinamide adenine dinucleotide - reduced + trans-2-Methyl-5-isopropylhexa-2,5-dienoic acid in the cytosol. trans-2-Methyl-5-isopropylhexa-2,5-dienal dehydrogenase, encoded by WP_004692521.1 or F986_RS04360.
Subsystem: Limonene and pinene degradation

- N-methylputrescinium(2+) + O2 => 1-methylpyrrolinium + Hydrogen peroxide + Ammonium in the cytosol. N-Methylputrescine:Oxygen Oxidoreductase (Deaminating) (EC 1.4.3.6), encoded by WP_026056404.1.
Subsystem: Alkaloid synthesis

- 2-Methylnaphthalene + Fumarate => Naphthyl-2-methyl-succinic acid in the cytosol. Spore photoproduct lyase (EC 4.1.99.-), encoded by WP_004695499.1.
Subsystem: Naphthalene degradation

- p-Hydroxyphenylethanolamine <=> (4-hydroxyphenyl)acetaldehyde + Ammonium in the cytosol. Octopamine hydro-lyase (deaminating), encoded by WP_004695104.1.
Subsystem: Primary amine metabolism

- Ornithine <=> D-ornithinium(1+) in the cytosol. Ornithine racemase, encoded by F986_RS05090 or F986_RS11190.
Subsystem: D-Arginine and D-ornithine metabolism

- (Z)-Phenylacetaldehyde oxime <=> Benzyl cyanide + Water in the cytosol. (Z)-phenylacetaldehyde-oxime hydro-lyase, encoded by WP_004694943.1 or F986_RS10340 or WP_004694746.1 or F986_RS14770 or F986_RS10810 or WP_004696429.1.
Subsystem: Cyanoamino acid metabolism

- Water + pantetheine => cysteaminium + (R)-Pantothenate in the cytosol. (R)-Pantetheine Amidohydrolase (EC 3.5.1.92), encoded by WP_004694752.1 or F986_RS10350.
Subsystem: CoA catabolism

- Water + Diphosphate => proton + 2 hydrogenphosphate in the cytosol. Inorganic Diphosphatase (EC 3.6.1.1), encoded by F986_RS05645.
Subsystem: Oxidative phosphorylation

- choloyl-CoA(4-) + Water => Cholate + Coenzyme A + proton in the cytosol. Palmitoyl Coenzyme A Hydrolase, encoded by F986_RS08320 or F986_RS15950.
- Nicotinamide adenine dinucleotide + 5beta-cholestane-3alpha,7alpha,26-triol <=> proton + Nicotinamide adenine dinucleotide - reduced + 3alpha,7alpha-dihydroxy-5beta-cholestan-26-al in the cytosol. Alcohol Dehydrogenase Bile Acid Biosynthesis, encoded by F986_RS16155 or F986_RS15770 or F986_RS03205 or F986_RS12105.
Subsystem: Bile acid synthesis

- 1,2-Dehydroreticulinium + Nicotinamide adenine dinucleotide phosphate - reduced <=> Nicotinamide adenine dinucleotide phosphate + (R)-Reticuline in the cytosol. (R)-reticuline:NADP+ oxidoreductase, encoded by WP_017396908.1.
- S-Adenosyl-L-methionine + Phospholipid olefinic fatty acid <=> S-Adenosyl-L-homocysteine + proton + Phospholipid methylene fatty acid in the cytosol. S-Adenosyl-L-methionine:unsaturated-phospholipid methyltransferase, encoded by F986_RS04855.
Subsystem: Isoquinoline alkaloid biosynthesis

- 2 Sucrose <=> 1F-beta-D-Fructosylsucrose + D-glucose in the cytosol. Sucrose:sucrose 1F-beta-D-fructosyltransferase, encoded by F986_RS03065 or WP_004691800.1.
Subsystem: Starch and sucrose metabolism

- L-arginine + Taurine <=> Ornithine + Taurocyamine in the cytosol. L-arginine:taurine amidinotransferase, encoded by F986_RS16100 or WP_004696911.1.
Subsystem: Taurine and hypotaurine metabolism